AGORA2 Salmonella enterica subsp enterica serovar Enteritidis str 607307 2: Terpenoid backbone biosynthesis
Organism: Salmonella enterica subsp enterica serovar Enteritidis str 607307 2
15 reactions and 9 genes.

- Glyceraldehyde 3-phosphate + H+ + Pyruvate → CO2 + 1-deoxy-D-xylulose 5-phosphate in the cytosol. 1-deoxy-D-xylulose 5-phosphate synthase (EC 4.1.3.37), encoded by 887070.3.1533.peg.
- 1-deoxy-D-xylulose 5-phosphate + H+ + NADPH ⇌ 2-C-methyl-D-erythritol 4-phosphate + NADP+ in the cytosol. 1-deoxy-D-xylulose reductoisomerase, reversible (EC 1.1.1.267), encoded by SEEE3072_RS33215.
- 2-C-methyl-D-erythritol 4-phosphate + CTP + H+ → 4-(cytidine 5-diphospho)-2-C-methyl-D-erythritol + Diphosphate in the cytosol. 2-C-methyl-D-erythritol 4-phosphate cytidylyltransferase (EC 2.7.7.60), encoded by SEEE3072_RS45945.
- 4-(cytidine 5-diphospho)-2-C-methyl-D-erythritol + ATP → 2-phospho-4-(cytidine 5-diphospho)-2-C-methyl-D-erythritol + ADP + H+ in the cytosol. 4-(cytidine 5-diphospho)-2-C-methyl-D-erythritol kinase (EC 2.7.1.148), encoded by SEEE3072_RS39135.
- 2-phospho-4-(cytidine 5-diphospho)-2-C-methyl-D-erythritol → 2-C-methyl-D-erythritol 2,4-cyclodiphosphate + CMP in the cytosol. 2-C-methyl-D-erythritol 2,4-cyclodiphosphate synthase (EC 4.6.1.12), encoded by SEEE3072_RS45950.
- 2-C-methyl-D-erythritol 2,4-cyclodiphosphate + NADH → 1-hydroxy-2-methyl-2-(E)-butenyl 4-diphosphate + H2O + NAD+ in the cytosol. 2C-methyl-D-erythritol 2,4 cyclodiphosphate dehydratase (EC 1.17.7.1), encoded by SEEE3072_RS37480.
- 1-hydroxy-2-methyl-2-(E)-butenyl 4-diphosphate + H+ + NADH → Dimethylallyl diphosphate + H2O + NAD+ in the cytosol. 1-hydroxy-2-methyl-2-(E)-butenyl 4-diphosphate reductase (dmpp) (EC 1.17.1.2), encoded by SEEE3072_RS26350.
- 1-hydroxy-2-methyl-2-(E)-butenyl 4-diphosphate + H+ + NADPH ⇌ Dimethylallyl diphosphate + H2O + NADP+ in the cytosol. 4-hydroxy-3-methylbut-2-enyl diphosphate reductase (NADP), reversible (EC 1.17.1.2), encoded by SEEE3072_RS26350.
- 1-hydroxy-2-methyl-2-(E)-butenyl 4-diphosphate + H+ + NADH → H2O + Isopentenyl diphosphate + NAD+ in the cytosol. 1-hydroxy-2-methyl-2-(E)-butenyl 4-diphosphate reductase (ipdp) (EC 1.17.1.2), encoded by SEEE3072_RS26350.
- 2-trans,6-trans,10-trans-geranylgeranyl diphosphate(3-) + Isopentenyl diphosphate → all-trans-Pentaprenyl diphosphate + Diphosphate in the cytosol. geranylgeranyltranstransferase (EC 2.5.1.81), encoded by SEEE3072_RS44070.
- Isopentenyl diphosphate + all-trans-Pentaprenyl diphosphate → all-trans-Hexaprenyl diphosphate + Diphosphate in the cytosol. trans-pentaprenyltranstransferase (EC 2.5.1.90), encoded by SEEE3072_RS44070.
- all-trans-Hexaprenyl diphosphate + Isopentenyl diphosphate → all-trans-Heptaprenyl diphosphate + Diphosphate in the cytosol. trans-hexaprenyltranstransferase (EC 2.5.1.30), encoded by SEEE3072_RS44070.
- all-trans-Heptaprenyl diphosphate + Isopentenyl diphosphate → all-trans-Octaprenyl diphosphate + Diphosphate in the cytosol. all-trans-Heptaprenyltransferase (EC 2.5.1.90), encoded by SEEE3072_RS44070.
- 1-hydroxy-2-methyl-2-(E)-butenyl 4-diphosphate + H+ + NADPH → H2O + Isopentenyl diphosphate + NADP+ in the cytosol. isopentenyl-diphosphateNAD(P)+ oxidoreductase (EC 1.17.1.2), encoded by SEEE3072_RS26350.
- 4-hydroxybenzoate + all-trans-Nonaprenyl diphosphate; solanesyl diphosphate ⇌ Nonaprenyl-4-hydroxybenzoate + Diphosphate in the cytosol. solanesyl-diphosphate:4-hydroxybenzoate nonaprenyltransferase, encoded by SEEE3072_RS28925.

Genes: SEEE3072_RS39135, SEEE3072_RS26350, SEEE3072_RS33215, 887070.3.1533.peg, SEEE3072_RS44070, SEEE3072_RS37480, SEEE3072_RS45950, SEEE3072_RS45945, SEEE3072_RS28925